Experimental tye|Heme and Siroheme Biosynthesis in an organism or community that the file does not name
Subsystem of TBhypo3463Balanced (celawson87/reverseEcology), a genome-scale metabolic model of an organism or community that the file does not name. It holds 4 reactions and 5 genes.

- 5-Aminolevulinate <=> L-Glutamate1-semialdehyde in the cytoplasm. (S)-4-Amino-5-oxopentanoate 4,5-aminomutase (EC 5.4.3.8), encoded by kb|g.234903.CDS.744 or kb|g.234903.CDS.198.
- H2O + 4 Porphobilinogen => 4 NH3 + Hydroxymethylbilane in the cytoplasm. Porphobilinogen ammonia-lyase (polymerizing) (EC 2.5.1.61, 4.3.1.8), encoded by kb|g.234903.CDS.201.
- Hydroxymethylbilane <=> H2O + UroporphyrinogenIII in the cytoplasm. Hydroxymethylbilane hydro-lyase(cyclizing) (EC 4.2.1.75), encoded by kb|g.234903.CDS.200.
- 2 H+ + O2 + CoproporphyrinogenIII <=> 2 H2O + 2 CO2 + ProtoporphyrinogenIX in the cytoplasm. Coproporphyrinogen:oxygen oxidoreductase(decarboxylating) (EC 1.3.3.3), encoded by kb|g.234903.CDS.290.

Genes: kb|g.234903.CDS.744, kb|g.234903.CDS.198, kb|g.234903.CDS.201, kb|g.234903.CDS.200, kb|g.234903.CDS.290